lipid IVA biosynthesis (2,3-diamino-2,3-dideoxy-D-glucopyranose-containing) in an organism or community that the file does not name
Subsystem of GCA_013393365.1 (dienerlab/2026_strain_course), a genome-scale metabolic model of an organism or community that the file does not name. It holds 3 reactions and 3 genes.

1. UDP-3-O-[(3R)-3-hydroxymyristoyl]-N-acetylglucosamine amidohydrolase, EC 3.5.1.108
   H2O + UDP-3-O-(beta-hydroxymyristoyl)-N-acetylglucosamine <=> Acetate + UDP-3-O-(beta-hydroxymyristoyl)-D-glucosamine  (cytosol)
   Genes: AP022321_1_1268

2. UDP-2,3-bis(3-hydroxytetradecanoyl)glucosamine:2,3-bis-(3-hydroxytetradecanoyl)-alpha-D-glucosaminyl-1-phosphate 2,3-bis(3-hydroxytetradecanoyl)-glucosaminyltransferase, EC 2.4.1.182
   UDP-2,3-bis(3-hydroxytetradecanoyl)glucosamine + Lipid X <=> UDP + Lipid A disaccharide  (cytosol)
   Genes: AP022321_1_1264

3. ATP:2,3,2',3'-tetrakis(3-hydroxytetradecanoyl)-D-glucosaminyl-beta-D-1,6-glucosaminyl-alpha-phosphate 4-O'-phosphotransferase, EC 2.7.1.130
   ATP + Lipid A disaccharide => H+ + ADP + Lipid IV(A)  (cytosol)
   Genes: AP022321_1_1261

Genes: AP022321_1_1268, AP022321_1_1264, AP022321_1_1261